One subsystem of Gut microbiome atlas model msp_0378, a genome-scale metabolic model of [Eubacterium] sp. CAG:156 (metagenomic species pangenome msp_0378): 163 reactions.
The model file names no subsystems; reactions are grouped by the subsystem or pathway that their identifiers have in BiGG, VMH, KEGG or MetaCyc, so a group may be only a fragment of its pathway.

- Cl- [boundary] <=> Cl- [cytosol]. t_Cl, no gene assigned.
- Sulfate [boundary] <=> Sulfate [cytosol]. t_Sulfate, no gene assigned.
- Cu2+ [boundary] <=> Cu2+ [cytosol]. t_Cu2+, no gene assigned.
- Mg [boundary] <=> Mg [cytosol]. t_Mg, no gene assigned.
- Ca2+ [boundary] <=> Ca2+ [cytosol]. t_Ca2+, no gene assigned.
- NH3 [boundary] <=> NH3 [cytosol]. t_NH3, no gene assigned.
- H2O [boundary] <=> H2O [cytosol]. t_H2O, no gene assigned.
- Biomass [boundary] <=> Biomass [cytosol]. t_Biomass, no gene assigned.
- Butyrate [boundary] <=> Butyrate [cytosol]. t_Butyrate, no gene assigned.
- D-Lactate [boundary] <=> D-Lactate [cytosol]. t_D-Lactate, no gene assigned.
- Ethanol [boundary] <=> Ethanol [cytosol]. t_Ethanol, no gene assigned.
- Formate [boundary] <=> Formate [cytosol]. t_Formate, no gene assigned.
- H2 [boundary] <=> H2 [cytosol]. t_H2, no gene assigned.
- L-Lactate [boundary] <=> L-Lactate [cytosol]. t_L-Lactate, no gene assigned.
- Nitrite [boundary] <=> Nitrite [cytosol]. t_Nitrite, no gene assigned.
- Phosphate [boundary] <=> Phosphate [cytosol]. t_Phosphate, no gene assigned.
- Propionate [boundary] <=> Propionate [cytosol]. t_Propionate, no gene assigned.
- O2 [boundary] <=> O2 [cytosol]. t_O2, no gene assigned.
- D-Glucose [boundary] <=> D-Glucose [cytosol]. t_D-Glucose, no gene assigned.
- CO2 [boundary] <=> CO2 [cytosol]. t_CO2, no gene assigned.
- Acetate [boundary] <=> Acetate [cytosol]. t_Acetate, no gene assigned.
- Succinate [boundary] <=> Succinate [cytosol]. t_Succinate, no gene assigned.
- (S,S)-2,3-Butanediol [boundary] <=> (S,S)-2,3-Butanediol [cytosol]. t_(S,S)-2,3-Butanediol, no gene assigned.
- H2S [boundary] <=> H2S [cytosol]. t_H2S, no gene assigned.
- Fe2+ [boundary] <=> Fe2+ [cytosol]. t_Fe2, no gene assigned.
- fe3 [boundary] <=> fe3 [cytosol]. t_fe3, no gene assigned.
- Acetaldehyde [boundary] <=> Acetaldehyde [cytosol]. t_Acetaldehyde, no gene assigned.
- Adenosine [boundary] <=> Adenosine [cytosol]. t_Adenosine, no gene assigned.
- AMP [boundary] <=> AMP [cytosol]. t_AMP, no gene assigned.
- Amylotriose [boundary] <=> Amylotriose [cytosol]. t_Amylotriose, no gene assigned.
- BIOT [boundary] <=> BIOT [cytosol]. t_BIOT, no gene assigned.
- Choline [boundary] <=> Choline [cytosol]. t_Choline, no gene assigned.
- Cytidine [boundary] <=> Cytidine [cytosol]. t_Cytidine, no gene assigned.
- Cytosine [boundary] <=> Cytosine [cytosol]. t_Cytosine, no gene assigned.
- D-Alanine [boundary] <=> D-Alanine [cytosol]. t_DAlanine, no gene assigned.
- Deoxyadenosine [boundary] <=> Deoxyadenosine [cytosol]. t_Deoxyadenosine, no gene assigned.
- Deoxycytidine [boundary] <=> Deoxycytidine [cytosol]. t_Deoxycytidine, no gene assigned.
- Deoxyguanosine [boundary] <=> Deoxyguanosine [cytosol]. t_Deoxyguanosine, no gene assigned.
- Deoxyinosine [boundary] <=> Deoxyinosine [cytosol]. t_Deoxyinosine, no gene assigned.
- Deoxyuridine [boundary] <=> Deoxyuridine [cytosol]. t_Deoxyuridine, no gene assigned.
- D-Ribose [boundary] <=> D-Ribose [cytosol]. t_DRibose, no gene assigned.
- D-Serine [boundary] <=> D-Serine [cytosol]. t_DSerine, no gene assigned.
- Glycerol [boundary] <=> Glycerol [cytosol]. t_Glycerol, no gene assigned.
- GSH [boundary] <=> GSH [cytosol]. t_GSH, no gene assigned.
- Guanine [boundary] <=> Guanine [cytosol]. t_Guanine, no gene assigned.
- H2S2O3 [boundary] <=> H2S2O3 [cytosol]. t_H2S2O3, no gene assigned.
- Heme [boundary] <=> Heme [cytosol]. t_Heme, no gene assigned.
- Homocysteine [boundary] <=> Homocysteine [cytosol]. t_Homocysteine, no gene assigned.
- HYXN [boundary] <=> HYXN [cytosol]. t_HYXN, no gene assigned.
- Inosine [boundary] <=> Inosine [cytosol]. t_Inosine, no gene assigned.
- LACT [boundary] <=> LACT [cytosol]. t_LACT, no gene assigned.
- L-Alanine [boundary] <=> L-Alanine [cytosol]. t_LAlanine, no gene assigned.
- L-Arabinose [boundary] <=> L-Arabinose [cytosol]. t_LArabinose, no gene assigned.
- L-Arginine [boundary] <=> L-Arginine [cytosol]. t_LArginine, no gene assigned.
- L-Asparagine [boundary] <=> L-Asparagine [cytosol]. t_LAsparagine, no gene assigned.
- L-Aspartate [boundary] <=> L-Aspartate [cytosol]. t_LAspartate, no gene assigned.
- L-Cysteine [boundary] <=> L-Cysteine [cytosol]. t_LCysteine, no gene assigned.
- L-Glutamate [boundary] <=> L-Glutamate [cytosol]. t_LGlutamate, no gene assigned.
- L-Glutamine [boundary] <=> L-Glutamine [cytosol]. t_LGlutamine, no gene assigned.
- L-Histidine [boundary] <=> L-Histidine [cytosol]. t_LHistidine, no gene assigned.
- L-Inositol [boundary] <=> L-Inositol [cytosol]. t_LInositol, no gene assigned.
- L-Isoleucine [boundary] <=> L-Isoleucine [cytosol]. t_LIsoleucine, no gene assigned.
- L-Leucine [boundary] <=> L-Leucine [cytosol]. t_LLeucine, no gene assigned.
- L-Lysine [boundary] <=> L-Lysine [cytosol]. t_LLysine, no gene assigned.
- L-Methionine [boundary] <=> L-Methionine [cytosol]. t_LMethionine, no gene assigned.
- L-Phenylalanine [boundary] <=> L-Phenylalanine [cytosol]. t_LPhenylalanine, no gene assigned.
- L-Threonine [boundary] <=> L-Threonine [cytosol]. t_LThreonine, no gene assigned.
- L-Tryptophan [boundary] <=> L-Tryptophan [cytosol]. t_LTryptophan, no gene assigned.
- L-Tyrosine [boundary] <=> L-Tyrosine [cytosol]. t_LTyrosine, no gene assigned.
- L-Valine [boundary] <=> L-Valine [cytosol]. t_LValine, no gene assigned.
- Maltose [boundary] <=> Maltose [cytosol]. t_Maltose, no gene assigned.
- Niacin [boundary] <=> Niacin [cytosol]. t_Niacin, no gene assigned.
- Ornithine [boundary] <=> Ornithine [cytosol]. t_Ornithine, no gene assigned.
- PPi [boundary] <=> PPi [cytosol]. t_PPi, no gene assigned.
- Pyridoxol [boundary] <=> Pyridoxol [cytosol]. t_Pyridoxol, no gene assigned.
- XAN [boundary] <=> XAN [cytosol]. t_XAN, no gene assigned.
- (R)-3-Hydroxybutanoate [boundary] <=> (R)-3-Hydroxybutanoate [cytosol]. t_(R)3Hydroxybutanoate, no gene assigned.
- 5'-Deoxyadenosine [boundary] <=> 5'-Deoxyadenosine [cytosol]. t_5Deoxyadenosine, no gene assigned.
- Acetoacetate [boundary] <=> Acetoacetate [cytosol]. t_Acetoacetate, no gene assigned.
- BET [boundary] <=> BET [cytosol]. t_BET, no gene assigned.
- Calomide [boundary] <=> Calomide [cytosol]. t_Calomide, no gene assigned.
- Carnosine [boundary] <=> Carnosine [cytosol]. t_Carnosine, no gene assigned.
- Cbl [boundary] <=> Cbl [cytosol]. t_Cbl, no gene assigned.
- Citrate [boundary] <=> Citrate [cytosol]. t_Citrate, no gene assigned.
- Cys-Gly [boundary] <=> Cys-Gly [cytosol]. t_CysGly, no gene assigned.
- Dulcose [boundary] <=> Dulcose [cytosol]. t_Dulcose, no gene assigned.
- Glycine [boundary] <=> Glycine [cytosol]. t_Glycine, no gene assigned.
- Glycolaldehyde [boundary] <=> Glycolaldehyde [cytosol]. t_Glycolaldehyde, no gene assigned.
- L-Proline [boundary] <=> L-Proline [cytosol]. t_LProline, no gene assigned.
- Maltohexaose [boundary] <=> Maltohexaose [cytosol]. t_Maltohexaose, no gene assigned.
- Methanol [boundary] <=> Methanol [cytosol]. t_Methanol, no gene assigned.
- N-Acetyl-D-glucosamine [boundary] <=> N-Acetyl-D-glucosamine [cytosol]. t_NAcetylDglucosamine, no gene assigned.
- PM [boundary] <=> PM [cytosol]. t_PM, no gene assigned.
- Putrescine [boundary] <=> Putrescine [cytosol]. t_Putrescine, no gene assigned.
- Pyridoxal [boundary] <=> Pyridoxal [cytosol]. t_Pyridoxal, no gene assigned.
- Riboflavin [boundary] <=> Riboflavin [cytosol]. t_Riboflavin, no gene assigned.
- Sorbitol [boundary] <=> Sorbitol [cytosol]. t_Sorbitol, no gene assigned.
- Spermidine [boundary] <=> Spermidine [cytosol]. t_Spermidine, no gene assigned.
- Sucrose [boundary] <=> Sucrose [cytosol]. t_Sucrose, no gene assigned.
- Taurine [boundary] <=> Taurine [cytosol]. t_Taurine, no gene assigned.
- Thiamin [boundary] <=> Thiamin [cytosol]. t_Thiamin, no gene assigned.
- Thyminose [boundary] <=> Thyminose [cytosol]. t_Thyminose, no gene assigned.
- TRHL [boundary] <=> TRHL [cytosol]. t_TRHL, no gene assigned.
- Uracil [boundary] <=> Uracil [cytosol]. t_Uracil, no gene assigned.
- Uridine [boundary] <=> Uridine [cytosol]. t_Uridine, no gene assigned.
- Mn2+ [boundary] <=> Mn2+ [cytosol]. t_Mn2+, no gene assigned.
- Fumarate [boundary] <=> Fumarate [cytosol]. t_Fumarate, no gene assigned.
- Oxidized glutathione [boundary] <=> Oxidized glutathione [cytosol]. t_Oxidized glutathione, no gene assigned.
- Adenine [boundary] <=> Adenine [cytosol]. t_Adenine, no gene assigned.
- Nicotinamide [boundary] <=> Nicotinamide [cytosol]. t_Nicotinamide, no gene assigned.
- 4-Hydroxybenzoate [boundary] <=> 4-Hydroxybenzoate [cytosol]. t_4-Hydroxybenzoate, no gene assigned.
- Co2+ [boundary] <=> Co2+ [cytosol]. t_Co2+, no gene assigned.
- D-Glutamate [boundary] <=> D-Glutamate [cytosol]. t_D-Glutamate, no gene assigned.
- Nitrate [boundary] <=> Nitrate [cytosol]. t_Nitrate, no gene assigned.
- Chorismate [boundary] <=> Chorismate [cytosol]. t_Chorismate, no gene assigned.
- Folate [boundary] <=> Folate [cytosol]. t_Folate, no gene assigned.
- Siroheme [boundary] <=> Siroheme [cytosol]. t_Siroheme, no gene assigned.
- Selenate [boundary] <=> Selenate [cytosol]. t_Selenate, no gene assigned.
- Menaquinone 7 [boundary] <=> Menaquinone 7 [cytosol]. t_Menaquinone 7, no gene assigned.
- NADH [cytosol] + 5 H+ [cytosol] + Menaquinone 7 [cytosol] => NAD [cytosol] + mql7 [cytosol] + 4 H+ [extracellularC]. NADH dehydrogenase (menaquinone-7 & 4 protons) (EC 1.6.5.3), no gene assigned.
- NADH [cytosol] + 3 H+ [cytosol] + Menaquinone 7 [cytosol] => NAD [cytosol] + mql7 [cytosol] + 2 H+ [extracellularC]. NADH dehydrogenase (Menaquinone 7 & 2 protons), no gene assigned.
- 2-Demethylmenaquinone 8 [boundary] <=> 2-Demethylmenaquinone 8 [cytosol]. t_2-Demethylmenaquinone 8, no gene assigned.
- NADH [cytosol] + 2-Demethylmenaquinone 8 [cytosol] + H+ [extracellularC] => NAD [cytosol] + 2-Demethylmenaquinol 8 [cytosol]. NADH dehydrogenase (demethylmenaquinone-8 & 3 protons) (periplasm) (EC 1.6.5.3), no gene assigned.
- NADH [cytosol] + 3.8 H+ [cytosol] + 2-Demethylmenaquinone 8 [cytosol] => NAD [cytosol] + 2-Demethylmenaquinol 8 [cytosol] + 2.8 H+ [extracellularC]. NADH dehydrogenase (demethylmenaquinone-8 & 2.8 protons) (EC 1.6.5.3), no gene assigned.
- Menaquinone 8 [boundary] <=> Menaquinone 8 [cytosol]. t_Menaquinone 8, no gene assigned.
- NADH [cytosol] + 4 H+ [cytosol] + Menaquinone 8 [cytosol] => NAD [cytosol] + Menaquinol 8 [cytosol] + 3 H+ [extracellularC]. NADH dehydrogenase (menaquinone-8 & 3 protons) (periplasm) (EC 1.6.5.3), no gene assigned.
- NADH [cytosol] + 3 H+ [cytosol] + Menaquinone 8 [cytosol] => NAD [cytosol] + Menaquinol 8 [cytosol] + 2 H+ [extracellularC]. NADH dehydrogenase (menaquinone-8 & 2 protons) (EC 1.6.5.3), no gene assigned.
- Ubiquinone-8 [boundary] <=> Ubiquinone-8 [cytosol]. t_Ubiquinone-8, no gene assigned.
- 2-Oxobutyrate [boundary] <=> 2-Oxobutyrate [cytosol]. t_2-Oxobutyrate, no gene assigned.
- 3MOP [boundary] <=> 3MOP [cytosol]. t_3MOP, no gene assigned.
- ABEE [boundary] <=> ABEE [cytosol]. t_ABEE, no gene assigned.
- Neu5Ac [boundary] <=> Neu5Ac [cytosol]. t_Neu5Ac, no gene assigned.
- Glycerol-3-phosphate [boundary] <=> Glycerol-3-phosphate [cytosol]. t_Glycerol-3-phosphate, no gene assigned.
- H+ [boundary] <=> H+ [cytosol]. t_H+, no gene assigned.
- indol [boundary] <=> indol [cytosol]. t_indol, no gene assigned.
- Nicotinamide ribonucleotide [boundary] <=> Nicotinamide ribonucleotide [cytosol]. t_Nicotinamide ribonucleotide, no gene assigned.
- PAN [boundary] <=> PAN [cytosol]. t_PAN, no gene assigned.
- Pyridoxal phosphate [boundary] <=> Pyridoxal phosphate [cytosol]. t_Pyridoxal phosphate, no gene assigned.
- Zn2+ [boundary] <=> Zn2+ [cytosol]. t_Zn2+, no gene assigned.
- 1,2-Diacyl-sn-glycerol dioctadecanoyl [boundary] <=> 1,2-Diacyl-sn-glycerol dioctadecanoyl [cytosol]. t_1,2-Diacyl-sn-glycerol dioctadecanoyl, no gene assigned.
- meso-2,6-Diaminopimelate [boundary] <=> meso-2,6-Diaminopimelate [cytosol]. t_meso-2,6-Diaminopimelate, no gene assigned.
- L-Serine [boundary] <=> L-Serine [cytosol]. t_L-Serine, no gene assigned.
- D-Fructose [boundary] <=> D-Fructose [cytosol]. t_D-Fructose, no gene assigned.
- D-Mannose [boundary] <=> D-Mannose [cytosol]. t_D-Mannose, no gene assigned.
- Oxalate [boundary] <=> Oxalate [cytosol]. t_Oxalate, no gene assigned.
- L-Rhamnose [boundary] <=> L-Rhamnose [cytosol]. t_L-Rhamnose, no gene assigned.
- beta D-Galactose [boundary] <=> beta D-Galactose [cytosol]. t_beta D-Galactose, no gene assigned.
- L-Fucose [boundary] <=> L-Fucose [cytosol]. t_L-Fucose, no gene assigned.
- Arabinan [boundary] <=> Arabinan [cytosol]. t_Arabinan, no gene assigned.
- Starch [boundary] <=> Starch [cytosol]. t_Starch, no gene assigned.
- octanoate [boundary] <=> octanoate [cytosol]. t_octanoate, no gene assigned.
- Melibiose [boundary] <=> Melibiose [cytosol]. t_Melibiose, no gene assigned.
- Amylose [boundary] <=> Amylose [cytosol]. t_Amylose, no gene assigned.
- Melitose [boundary] <=> Melitose [cytosol]. t_Raffinose_Melitose, no gene assigned.
- Isovaleric acid [boundary] <=> Isovaleric acid [cytosol]. t_Isovaleric_acid, no gene assigned.
- H2O2 [boundary] <=> H2O2 [cytosol]. t_H2O2, no gene assigned.
- NO [boundary] <=> NO [cytosol]. t_Nitric_oxide, no gene assigned.
- NADH [cytosol] + 4 H+ [cytosol] + Ubiquinone-8 [cytosol] => NAD [cytosol] + Ubiquinol-8 [cytosol] + 3 H+ [extracellularC]. NADH dehydrogenase (ubiquinone-8 & 3 protons) (periplasm) (EC 1.6.5.3), no gene assigned.
- QH2 [cytosol] => Q [cytosol] + 2 H+ [extracellularC]. NADH:ubiquinone oxidoreductase (EC 1.6.5.3, 1.6.99.3), no gene assigned.
- NADH [cytosol] + 5 H+ [cytosol] + Ubiquinone-8 [cytosol] => NAD [cytosol] + Ubiquinol-8 [cytosol] + 4 H+ [extracellularC]. NADH dehydrogenase (ubiquinone-8 & 4 protons) (EC 1.6.5.3), no gene assigned.
- NADH [cytosol] + 5 H+ [cytosol] + methylmenaquinone 7 [cytosol] => NAD [cytosol] + methymenaquinol 7 [cytosol] + 4 H+ [extracellularC]. NADH dehydrogenase (methylmenaquinone-7 & 4 protons) (EC 1.6.5.3), no gene assigned.
- NADH [cytosol] + 4.5 H+ [cytosol] + Ubiquinone-8 [cytosol] => NAD [cytosol] + Ubiquinol-8 [cytosol] + 3.5 H+ [extracellularC]. NADH dehydrogenase (ubiquinone-8 & 3.5 protons) (EC 1.6.5.3), no gene assigned.
- Sulfite [boundary] <=> Sulfite [cytosol]. t_Sulfite, no gene assigned.

Subsystem: Transport